EMBL GEMs Lactobacillus lindneri TMW 1 481, a genome-scale metabolic model of Lactobacillus lindneri TMW 1 481: subsystems with one or two reactions
The model file names no subsystems; reactions are grouped by the subsystem or pathway that their identifiers have in BiGG, VMH, KEGG or MetaCyc, so a group may be only a fragment of its pathway.

Ubiquinone and other terpenoid-quinone biosynthesis
- 2-Oxoglutarate + H+ + Isochorismate => 2-Succinyl-6-hydroxy-2,4-cyclohexadiene-1-carboxylate + CO2 + Pyruvate in the cytosol. 2 succinyl 6 hydroxy 2 4 cyclohexadiene 1 carboxylate synthase (EC 2.2.1.9, 2.5.1.64, 4.1.1.71), no gene assigned.

Aromatic Compounds Degradation, B Ketoadipate pathway
- Succinyl-CoA + 3-Oxoadipate => 3-Oxoadipyl-CoA + Succinate in the cytosol. 3-oxoadipate CoA-transferase (EC 2.8.3.6), no gene assigned.

Benzoate degradation
- Coenzyme A + 3-Oxoadipyl-CoA => Acetyl-CoA + Succinyl-CoA in the cytosol. 3-oxoadipyl-CoA thiolase (EC 2.3.1.174), encoded by AYR60_RS01950.

Transport, Outer Membrane
- 3-Oxoadipate [extracellular space] <=> 3-Oxoadipate [periplasm]. 3OXOADPt LPAREN ex RPAREN, no gene assigned.

Aminosugars metabolism
- N-Acetyl-D-glucosamine 6-phosphate <=> N-Acetyl-D-glucosamine 1-phosphate in the cytosol. Phosphoacetylglucosamine mutase (EC 5.4.2.3), no gene assigned.

Pyruvate Met
- Acetyl phosphate + H2O => Acetate + H+ + Phosphate in the cytosol. Acylphosphatase (2) (EC 3.6.1.7), encoded by AYR60_RS05625.

Nucleotides
- DAMP + DATP <=> 2 DADP in the cytosol. Adenylate kinase (d form), encoded by WP_054645844.1.

Glycerolipid metabolism
- D-Glyceraldehyde + H+ + Nicotinamide adenine dinucleotide phosphate - reduced => Glycerol + Nicotinamide adenine dinucleotide phosphate in the cytosol. Alcohol dehydrogenase  glycerol  NADP (EC 1.1.1.72), encoded by AYR60_RS01330.
- ATP + Dihydroxyacetone => ADP + Dihydroxyacetone phosphate + H+ in the cytosol. Dihydroxyacetone kinase (EC 2.7.1.29), encoded by WP_065868741.1.

Methylglyoxal Metabolism
- Dihydroxyacetone phosphate => Methylglyoxal + Phosphate in the cytosol. Methylglyoxal synthase (EC 4.2.3.3), spontaneous (no gene).
- H+ + Methylglyoxal + Nicotinamide adenine dinucleotide phosphate - reduced => Acetol + Nicotinamide adenine dinucleotide phosphate in the cytosol. Aldose reductase (methylglyoxal) (EC 1.1.1.-), encoded by AYR60_RS04410.

Phenylalanine, tyrosine and tryptophan biosynthesis
- Chorismate + Ammonium => Anthranilate + H+ + H2O + Pyruvate in the cytosol. Anthranilate synthase 2 (EC 4.1.3.27), encoded by AYR60_RS01115 and AYR60_RS01110.

Sulfur metabolism
- Adenosine 5'-phosphosulfate + Reduced thioredoxin => AMP + 2 H+ + Sulfite + Oxidized thioredoxin in the cytosol. Adenosine 5'-phosphosulfate reductase; (EC 1.8.4.10), no gene assigned.
- 3 Menaquinol 8 [cytosol] + 2 H+ [periplasm] + Sulfite [periplasm] => 3 Menaquinone 8 [cytosol] + 3 H2O [periplasm] + Hydrogen sulfide [periplasm]. Sulfite reductase (menaquinol) periplasmic, no gene assigned.

ATP-driven transport
- ATP [cytosol] + H2O [cytosol] + L-Arginine [extracellular space] => ADP [cytosol] + L-Arginine [cytosol] + H+ [cytosol] + Phosphate [cytosol]. L-arginine transport via ABC system (EC 3.6.3.21), encoded by AYR60_RS02285 and AYR60_RS02210 and AYR60_RS02295.
- ATP [cytosol] + H2O [cytosol] + L-Lysine [extracellular space] => ADP [cytosol] + H+ [cytosol] + L-Lysine [cytosol] + Phosphate [cytosol]. L-lysine transport via ABC system (EC 3.6.3.21), encoded by AYR60_RS03535.

ARG transport
- Ornithine [cytosol] + L-Arginine [extracellular space] <=> L-Arginine [cytosol] + Ornithine [extracellular space]. Arginine/ornithine antiporter, encoded by AYR60_RS02895 or WP_083210464.1.

Secondary transporters
- H+ [extracellular space] + Chorismate [extracellular space] <=> Chorismate [cytosol] + H+ [cytosol]. Chorismate transport inout via proton symport, no gene assigned.

Citric Acid Cycle
- Citrate => Acetate + Oxaloacetate in the cytosol. Citrate lyase (EC 4.1.3.6), encoded by citD and citE and citF.
- L-Malate + Nicotinamide adenine dinucleotide <=> H+ + Nicotinamide adenine dinucleotide - reduced + Oxaloacetate in the cytosol. Malate dehydrogenase (EC 1.1.1.37), encoded by AYR60_RS00045.

Membrane bioenergetics
- 2 H+ [cytosol] + 0.5 O2 [cytosol] + Menaquinol 7 [cytosol] => H2O [cytosol] + 2 H+ [extracellular space] + Menaquinone 7 [cytosol]. Menaquinol oxidase  71 protons, encoded by cydB and WP_083209885.1.
- H+ + Nicotinamide adenine dinucleotide - reduced + Menaquinone 7 => Nicotinamide adenine dinucleotide + Menaquinol 7 in the cytosol. NADH dehydrogenase  Menaquinone 7  no proton, encoded by AYR60_RS06470.

Other Amino Acid Metabolism
- D-Alanine + H2O + O2 => Hydrogen peroxide + Ammonium + Pyruvate in the cytosol. D amino acid oxidase (EC 1.4.3.3), encoded by AYR60_RS05260.

Folate biosynthesis
- Dihydroneopterin => Glycolaldehyde + 2 Amino 4 hydroxy 6 hydroxymethyl 7 8 dihydropteridine in the cytosol. Dihydroneopterin aldolase, no gene assigned.
- 4-Aminobenzoate + 2 Amino 4 hydroxy 6 hydroxymethyl 7 8 dihydropteridine => Dihydropteroate + H2O in the cytosol. Dihydropteroate synthase, no gene assigned.

UTP/CTP de novo Synthesis
- (S)-Dihydroorotate + Menaquinone 6 <=> Orotate + Menaquinol 6 in the cytosol. DHORD3 (EC 1.3.3.1), no gene assigned.

Lysine metabolism
- 2-Oxoglutarate + D-Lysine <=> D-Glutamate + 6-Amino-2-oxohexanoate in the cytosol. D Lysine2 oxoglutarate aminotransferase, no gene assigned.
- Pyruvate + D-Lysine <=> D-Alanine + 6-Amino-2-oxohexanoate in the cytosol. D Lysinepyruvate aminotransferase, no gene assigned.

Polyprenyl Metabolism
- Farnesyl diphosphate + 7 Isopentenyl diphosphate => 7 Diphosphate + All trans Decaprenyl diphosphate in the cytosol. Decaprenyl synthase (EC 2.5.1.91), no gene assigned.
- Isopentenyl diphosphate + All trans Decaprenyl diphosphate => Diphosphate + Undecaprenyl diphosphate in the cytosol. Undecaprenyl-diphosphate synthase, encoded by uppS.

Fatty Acid Metabolism
- ATP + 9 Coenzyme A + 7 Flavin adenine dinucleotide oxidized + 8 H2O + 8 Nicotinamide adenine dinucleotide + Octadecenoate (n-C18:1) => 9 Acetyl-CoA + AMP + 7 Flavin adenine dinucleotide reduced + 8 H+ + 8 Nicotinamide adenine dinucleotide - reduced + Diphosphate in the cytosol. FAO10, no gene assigned.
- 3 H+ + Malonyl-CoA + 2 Nicotinamide adenine dinucleotide phosphate - reduced + Octadecanoate (n-C18:0) => CO2 + Coenzyme A + H2O + 2 Nicotinamide adenine dinucleotide phosphate + Arachidic acid in the cytosol. FAS200, no gene assigned.

Fatty acid synthesis
- 3 H+ + Malonyl-[acyl-carrier protein] + 2 Nicotinamide adenine dinucleotide phosphate - reduced + Octadecanoyl-ACP (n-C18:0ACP) => Acyl carrier protein + CO2 + H2O + 2 Nicotinamide adenine dinucleotide phosphate + Eicosanoyl-ACP (n-C20:0) in the cytosol. Fatty acid biosynthesis (n-C20:0), no gene assigned.

Galactose metabolism
- Alpha-D-Galactose 1-phosphate + H+ + UTP <=> Diphosphate + UDPgalactose in the cytosol. Galactose 1 phosphate uridylyltransferase (EC 2.7.7.64), no gene assigned.

Glycine and Serine Metabolism
- L-Serine + 5,6,7,8-Tetrahydrofolate <=> Glycine + H2O + 5,10-Methylenetetrahydrofolate in the cytosol. Glycine hydroxymethyltransferase, reversible (EC 2.1.2.1), encoded by glyA.
- Acetyl-CoA + Glycine <=> L-2-Amino-3-oxobutanoate + Coenzyme A in the cytosol. Glycine C-acetyltransferase (EC 2.3.1.37), no gene assigned.

Glutamate metabolism
- ATP + L-Glutamate + Ammonium => ADP + L-Glutamine + H+ + Phosphate in the cytosol. Glutamine synthetase (EC 6.3.1.2), encoded by glnA.
- L-Glutamine + H2O => L-Glutamate + Ammonium in the cytosol. Glutaminase (EC 6.3.5.5), encoded by glsA.

Putative Transporters
- 4-Aminobutanoate [cytosol] + L-Glutamate [extracellular space] <=> L-Glutamate [cytosol] + 4-Aminobutanoate [extracellular space]. 4-aminobutyrate/glutamate antiport, encoded by WP_065866185.1.

Glyoxylate Metabolism
- ATP + (R)-Glycerate => 3-Phospho-D-glycerate + ADP + H+ in the cytosol. Glycerate kinase (EC 2.7.1.31), no gene assigned.

Glyoxylate and dicarboxylate metabolism
- Glycine + H2O + O2 => Glyoxylate + Hydrogen peroxide + Ammonium in the cytosol. Glycine oxidase (EC 1.4.3.19, 1.4.3.3), encoded by AYR60_RS05260.
- Glyoxylate + L-Serine <=> Glycine + Hydroxypyruvate in the cytosol. Serine-glyoxilate aminotransferase (EC 2.6.1.45), no gene assigned.

Starch and sucrose metabolism
- H2O + Maltose => 2 D-Glucose in the cytosol. Alpha glucosidase (EC 3.2.1.20), encoded by AYR60_RS02375.
- Maltose + Phosphate => D-Glucose + Beta D Glucose 1 phosphate in the cytosol. Maltose phosphorylase (EC 2.4.1.8), encoded by AYR60_RS02095.

Mannitol Metabolism
- Nicotinamide adenine dinucleotide + D-Mannitol => D-Fructose + H+ + Nicotinamide adenine dinucleotide - reduced in the cytosol. Mannitol dehydrogenase (fructose) (EC 1.1.1.67), encoded by AYR60_RS00820.
- Nicotinamide adenine dinucleotide + D-Mannitol <=> H+ + D-Mannose + Nicotinamide adenine dinucleotide - reduced in the cytosol. Mannitol dehydrogenase (EC 1.1.1.255), encoded by AYR60_RS00820.

Wood Ljungadhl Pathway
- H+ + 5,10-Methylenetetrahydrofolate + 2 Nicotinamide adenine dinucleotide - reduced + Ferredoxin (oxidized form 4:2) <=> 5-Methyltetrahydrofolate + 2 Nicotinamide adenine dinucleotide + Ferredoxin (reduced form 4:2) in the cytosol. 5,10-methylenetetrahydrofolate reductase (Ferredoxin) Electron bifurcating, no gene assigned.

Energy Metabolism
- Flavin adenine dinucleotide reduced + 2 Nicotinamide adenine dinucleotide + Ferredoxin (reduced form 4:2) <=> Flavin adenine dinucleotide oxidized + 2 Nicotinamide adenine dinucleotide - reduced + Ferredoxin (oxidized form 4:2) in the cytosol. NAD:FAD oxidoreductase, no gene assigned.

Respiratory chain
- H+ + Nicotinamide adenine dinucleotide phosphate - reduced + Menaquinone 6 => Nicotinamide adenine dinucleotide phosphate + Menaquinol 6 in the cytosol. NADPHQR, encoded by AYR60_RS03305.

Nicotinate and nicotinamide metabolism
- H+ + Nicotinate + 5-Phospho-alpha-D-ribose 1-diphosphate => Nicotinate D-ribonucleotide + Diphosphate in the cytosol. NAPRTase (EC 2.4.2.11), encoded by WP_056997671.1.

Other
- H+ + Ammonia <=> Ammonium in the cytosol. Ammomnium proton dissociation, spontaneous (no gene).

NAD Metabolism
- H2O + NMN => Phosphate + N Ribosylnicotinamide C11H15N2O5 in the cytosol. Nicotinamide ribonucleotide phosphohydrolase (EC 3.1.3.5), encoded by AYR60_RS05975.

Biomass and maintenance functions
- ATP + H2O => ADP + H+ + Phosphate in the cytosol. Nucleoside-triphosphatase (ATP) (EC 3.6.4.9), encoded by ftsH or rsgA or dnaK.
- ATP + H2O => ADP + H+ + Phosphate in the cytosol. ATP maintenance requirement (EC 3.6.1.15, 3.6.1.3, 3.6.1.5), spontaneous (no gene).

Central Metabolism
- 2-Oxoglutarate + Coenzyme A + Ferredoxin (oxidized form 4:2) => CO2 + H+ + Succinyl-CoA + Ferredoxin (reduced form 4:2) in the cytosol. 2-ketoglutarate ferredoxin oxidoreductase, no gene assigned.

Amino Acid Metabolism
- Glyceraldehyde 3-phosphate + L-Glutamine + Alpha-D-Ribose 5-phosphate => L-Glutamate + H+ + 3 H2O + Phosphate + Pyridoxal 5'-phosphate in the cytosol. Pyridoxal-5-phosphate synthase, no gene assigned.

Respiration
- ATP + Diphosphate => ADP + Inorganic triphosphate in the cytosol. Polyphosphate kinase, encoded by ppk1.
- ATP + Phosphate => ADP + Diphosphate in the cytosol. Polyphosphate kinase, encoded by ppk1.

Histidine metabolism
- ATP + Alpha-D-Ribose 5-phosphate <=> AMP + H+ + 5-Phospho-alpha-D-ribose 1-diphosphate in the cytosol. Phosphoribosylpyrophosphate synthetase (EC 2.7.6.1), encoded by AYR60_RS00370.

Pyridoxine Metabolism
- 2 Hydrogen peroxide + Pyridoxamine => 2 H2O + Ammonium + 0.5 O2 + Pyridoxal in the cytosol. Pyridoxal oxidase (EC 1.4.3.5), no gene assigned.

Fructose and mannose metabolism
- Nicotinamide adenine dinucleotide + D-Sorbitol => D-Fructose + H+ + Nicotinamide adenine dinucleotide - reduced in the cytosol. D sorbitol dehydrogenase  D fructose producing (EC 1.1.1.15), encoded by AYR60_RS04885.

SUC transport
- ATP [cytosol] + H2O [cytosol] + Sucrose [extracellular space] => ADP [cytosol] + H+ [cytosol] + Phosphate [cytosol] + Sucrose [cytosol]. Sucrose transport in via ABC transport, no gene assigned.

Glycine, serine, alanine, and threonine metabolism
- L-Allo-threonine => Acetaldehyde + Glycine in the cytosol. L-allo-Threonine Aldolase (EC 4.1.2.5), encoded by glyA.
- L-Threonine => Acetaldehyde + Glycine in the cytosol. Threonine aldolase (EC 4.1.2.5), encoded by glyA.

Thiamine metabolism
- H2O + Thiamin => 4-Amino-5-hydroxymethyl-2-methylpyrimidine + 4-Methyl-5-(2-hydroxyethyl)-thiazole + H+ in the cytosol. Thiaminase (EC 3.5.99.2), no gene assigned.

Tryptophan metabolism
- 2-Oxoglutarate + L-Tryptophan <=> L-Glutamate + Indolepyruvate in the cytosol. Tryptophan transaminase (EC 2.6.1.27), encoded by AYR60_RS01130.